Reactions with no subsystem in Herminiimonas arsenicoxydans (part 2 of 6)
Subsystem of Path2Models BMID000000141491, a genome-scale metabolic model of Herminiimonas arsenicoxydans. It holds 741 reactions and 550 genes.

- 2 H(+) + diphosphate(3-) + AMP + glutamyl-queuosine at position 34 of a tRNAAsp <=> ATP + L-glutamate + queuosine at position 34 of a tRNAAsp in the intracellular. MNXR63924_i (EC 2.4.1.-), encoded by MetaCyc_GJCA_434_MONOMER.
- L-glutamate + N-acetylglutaminylglutamine amide <=> L-glutamine zwitterion + N-acetylglutaminylglutamine in the intracellular. MNXR63001_i, encoded by MetaCyc_GJCA_122_MONOMER or MetaCyc_GJCA_3075_MONOMER.
- dTDP-4-amino-4,6-dideoxy-D-galactose + 2-oxoglutarate <=> dTDP-4-dehydro-6-deoxy-alpha-D-glucose + L-glutamate in the intracellular. dTDP-4-amino-4,6-dideoxy-D-galactose:2-oxoglutarate aminotransferase (EC 2.6.1.-, 2.6.1.59), encoded by MetaCyc_GJCA_1078_MONOMER.
- 2 H(+) + a [2-oxoglutarate dehydrogenase E2 protein] N6-lipoyl-L-lysine + 2-oxoglutarate <=> a [2-oxoglutarate dehydrogenase E2 protein] N6-S-succinyldihydrolipoyl-L-lysine + CO(2) in the intracellular. MNXR19607_i (EC 1.2.4.2), encoded by MetaCyc_GJCA_1708_MONOMER.
- H(+) + a [2-oxoglutarate dehydrogenase E2 protein] N6-dihydrolipoyl-L-lysine + succinyl-CoA <=> CoA + a [2-oxoglutarate dehydrogenase E2 protein] N6-S-succinyldihydrolipoyl-L-lysine in the intracellular. MNXR63852_i (EC 2.3.1.61), encoded by MetaCyc_GJCA_1707_MONOMER.
- H(+) + a reduced hydrogenase 3 + CO(2) <=> an oxidized hydrogenase 3 + formate in the intracellular. MNXR22038_i, encoded by MetaCyc_GJCA_1366_MONOMER or MetaCyc_GJCA_1370_MONOMER.
- 2 H(+) + a reduced hydrogenase 3 <=> an oxidized hydrogenase 3 + H2 in the intracellular. MNXR62576_i, no gene assigned.
- H(+) + NADH(2-) <=> NAD(+) + H2 in the intracellular. Hydrogen:NAD+ oxidoreductase (EC 1.12.1.2, 1.8.1.15), encoded by MetaCyc_GJCA_347_MONOMER or MetaCyc_GJCA_3321_MONOMER.
- H(+) + NADH(2-) + a trans hexadecenoyl-[acp] <=> a palmitoyl-[acp] + NAD(+) in the intracellular. MNXR23954_i (EC 1.3.1.9), encoded by MetaCyc_GJCA_2241_MONOMER.
- a palmitoyl-[acp] + a malonyl-[acp] <=> a 3-oxo-stearoyl-[acp] + CO(2) + holo-[acyl-carrier protein] in the intracellular. RXN3O-1803, encoded by MetaCyc_GJCA_1996_MONOMER or MetaCyc_GJCA_2000_MONOMER or MetaCyc_GJCA_2770_MONOMER.
- H(+) + a palmitoyl-[acp] + malonyl-CoA <=> a 3-oxo-stearoyl-[acp] + CoA + CO(2) in the intracellular. MNXR63788_i (EC 2.3.1.41), encoded by MetaCyc_GJCA_1996_MONOMER or MetaCyc_GJCA_2000_MONOMER or MetaCyc_GJCA_2770_MONOMER.
- H(+) + a 3-oxo-stearoyl-[acp] + NADPH <=> a (R)-3-hydroxystearoyl-[acp] + NADP(+) in the intracellular. MNXR23932_i (EC 1.1.1.100), encoded by MetaCyc_GJCA_540_MONOMER or MetaCyc_GJCA_1746_MONOMER or MetaCyc_GJCA_1998_MONOMER or MetaCyc_GJCA_2339_MONOMER or MetaCyc_GJCA_2764_MONOMER or MetaCyc_GJCA_3083_MONOMER.
- a trans-octadec-2-enoyl-[acp] + H2O <=> a (R)-3-hydroxystearoyl-[acp] in the intracellular. MNXR23933_i (EC 4.2.1.59), no gene assigned.
- H(+) + cobalt-precorrin-6A + NADPH <=> cobalt-precorrin-6B + NADP(+) in the intracellular. MNXR1262_i, no gene assigned.
- H(+) + S-adenosyl-L-homocysteine + cobalt-precorrin-7 <=> S-adenosyl-L-methionine + cobalt-precorrin-6B in the intracellular. MNXR17541_i (EC 2.1.1.-), no gene assigned.
- 2 H(+) + an epoxyqueuosine34 in tRNA + adenine + L-methionine zwitterion <=> a 7-aminomethyl-7-deazaguanosine34 in tRNA + S-adenosyl-L-methionine in the intracellular. MNXR24120_i (EC 2.4.99.17), encoded by MetaCyc_GJCA_294_MONOMER.
- 7-ammoniomethyl-7-deazaguanine + a guanine34 in tRNA <=> a 7-aminomethyl-7-deazaguanosine34 in tRNA + guanine in the intracellular. MNXR63854_i (EC 2.4.2.29), encoded by MetaCyc_GJCA_295_MONOMER.
- H(+) + queuine + a guanine34 in tRNA <=> guanine + queuosine at position 34 of a tRNA in the intracellular. MNXR62085_i (EC 2.4.2.29), encoded by MetaCyc_GJCA_295_MONOMER.
- an epoxyqueuosine34 in tRNA <=> queuosine at position 34 of a tRNA in the intracellular. MNXR49556_i, no gene assigned.
- H(+) + biotin + 2 5'-deoxyadenosine + 2 L-methionine zwitterion + an unsulfurated sulfur acceptor <=> dethiobiotin(1-) + 2 S-adenosyl-L-methionine + S-sulfanyl-[acceptor] in the intracellular. MNXR49040_i (EC 2.8.1.6), encoded by MetaCyc_GJCA_99_MONOMER.
- H(+) + L-cysteine zwitterion + a sulfur acceptor <=> L-alanine zwitterion + S-sulfanyl-[acceptor] in the intracellular. MNXR62633_i (EC 2.8.1.7), encoded by MetaCyc_GJCA_2155_MONOMER.
- L-cysteine zwitterion + a [ThiI sulfur-carrier protein]-L-cysteine <=> a [ThiI sulfur-carrier protein]-S-sulfanylcysteine + L-alanine zwitterion in the intracellular. MNXR49832_i (EC 2.8.1.7), encoded by MetaCyc_GJCA_2155_MONOMER.
- a ThiI sulfur-carrier protein + AMP + a thiocarboxy-adenylated-[ThiS-Protein] <=> a [ThiI sulfur-carrier protein]-S-sulfanylcysteine + a carboxy-adenylated-[ThiS sulfur-carrier protein] in the intracellular. MNXR24016_i, no gene assigned.
- H(+) + a pimelyl-[acp] + L-alanine zwitterion <=> 8-amino-7-oxononanoic acid zwitterion + CO(2) + holo-[acyl-carrier protein] in the intracellular. MNXR37414_i (EC 2.3.1.47), encoded by MetaCyc_GJCA_1603_MONOMER.
- a 3-oxo-cis-Δ9-hexadecenoyl-[acp] + CO(2) + holo-[acyl-carrier protein] <=> a cis-Δ7-tetradecenoyl-[acp] + a malonyl-[acp] in the intracellular. MNXR37316_i (EC 2.3.1.41), encoded by MetaCyc_GJCA_1996_MONOMER or MetaCyc_GJCA_2000_MONOMER or MetaCyc_GJCA_2770_MONOMER.
- H(+) + a trans-Δ3-cis-Δ7-tetradecenoyl-[acp] + NADPH <=> a cis-Δ7-tetradecenoyl-[acp] + NADP(+) in the intracellular. MNXR20967_i (EC 1.3.1.10), no gene assigned.
- 2-dehydro-L-idonate + NADPH + H(+) <=> L-idonate + NADP(+) in the intracellular. RXN0-7021, encoded by MetaCyc_GJCA_770_MONOMER.
- 2,5-didehydro-D-gluconate + NADPH + H(+) <=> 2-dehydro-L-idonate + NADP(+) in the intracellular. RXN0-7020, encoded by MetaCyc_GJCA_3203_MONOMER.
- H(+) + NADPH + 2,5-didehydro-D-gluconate <=> NADP(+) + 5-dehydro-D-gluconate in the intracellular. 5-dehydro-D-gluconate:NADP+ 2-oxidoreductase (EC 1.1.1.-, 1.1.1.215), encoded by MetaCyc_GJCA_770_MONOMER.
- H(+) + 2 S-adenosyl-L-methionine + 2 a [methionine synthase]-cob(II)alamin + NADPH <=> 2 S-adenosyl-L-homocysteine + 2 Methylcobalamin + NADP(+) in the intracellular. MNXR61486_i (EC 1.16.1.8), encoded by MetaCyc_GJCA_3287_MONOMER.
- H(+) + S-adenosyl-L-methionine + cobalt-precorrin-3 <=> S-adenosyl-L-homocysteine + cobalt-precorrin-4 in the intracellular. MNXR37816_i (EC 2.1.1.131), encoded by MetaCyc_GJCA_170_MONOMER.
- S-adenosyl-L-homocysteine + cobalt-precorrin-5A <=> S-adenosyl-L-methionine + cobalt-precorrin-4 in the intracellular. MNXR37817_i (EC 2.1.1.133), encoded by MetaCyc_GJCA_420_MONOMER.
- H(+) + histone N6-methyl-L-lysine + S-adenosyl-L-homocysteine <=> S-adenosyl-L-methionine + histone-L-lysine in the intracellular. S-Adenosyl-L-methionine:histone-L-lysine N6-methyltransferase (EC 2.1.1.43), encoded by MetaCyc_GJCA_70_MONOMER.
- S-adenosyl-L-homocysteine + malonyl-CoA methyl ester <=> S-adenosyl-L-methionine + malonyl-CoA in the intracellular. MNXR62389_i (EC 2.1.1.197), no gene assigned.
- H(+) + a dodecanoyl-[acp] + malonyl-CoA <=> CoA + CO(2) + a 3-oxo-myristoyl-[acp] in the intracellular. MNXR63796_i (EC 2.3.1.41), encoded by MetaCyc_GJCA_1996_MONOMER or MetaCyc_GJCA_2000_MONOMER or MetaCyc_GJCA_2770_MONOMER.
- H(+) + NADPH + a 3-oxo-myristoyl-[acp] <=> NADP(+) + an (3R)-3-hydroxymyristoyl-[acp] in the intracellular. MNXR23878_i (EC 1.1.1.100), no gene assigned.
- H2O + a trans tetradec-2-enoyl-[acp] <=> an (3R)-3-hydroxymyristoyl-[acp] in the intracellular. MNXR23879_i (EC 4.2.1.59), encoded by MetaCyc_GJCA_1300_MONOMER.
- UDP-N-acetyl-alpha-D-glucosamine(2-) + an (3R)-3-hydroxymyristoyl-[acp] <=> UDP-3-O-[(3R)-3-hydroxytetradecanoyl]-N-acetyl-alpha-D-glucosamine + holo-[acyl-carrier protein] in the intracellular. MNXR38095_i (EC 2.3.1.129), encoded by MetaCyc_GJCA_1299_MONOMER or MetaCyc_GJCA_1301_MONOMER.
- a cis-delta7-C26:1-[acp] + a malonyl-[acp] <=> a cis-delta9-3-oxo-C28:1-[acp] + CO(2) + holo-[acyl-carrier protein] in the intracellular. MNXR64033_i (EC 2.3.1.41), encoded by MetaCyc_GJCA_1996_MONOMER or MetaCyc_GJCA_2000_MONOMER or MetaCyc_GJCA_2770_MONOMER.
- H(+) + a cis-delta9-3-oxo-C28:1-[acp] + NADPH <=> a cis-delta9-3-hydroxyC28:1-[acp] + NADP(+) in the intracellular. MNXR64035_i (EC 1.1.1.100), no gene assigned.
- H(+) + 2-oxobutanoate + NADPH <=> 2-hydroxybutyrate + NADP(+) in the intracellular. MNXR63181_i (EC 1.1.1.272), encoded by MetaCyc_GJCA_3230_MONOMER.
- H(+) + (S)-2-hydroxy-2-ethyl-3-oxobutanoate + NADPH <=> (2R,3R)-2,3-dihydroxy-3-methylpentanoate + NADP(+) in the intracellular. MNXR3146_i (EC 1.1.1.86), encoded by MetaCyc_GJCA_1195_MONOMER.
- H(+) + a 2-oxocarboxylate + NADPH <=> NADP(+) + a D-2-hydroxyacid in the intracellular. MNXR61445_i (EC 1.1.1.272), encoded by MetaCyc_GJCA_3230_MONOMER.
- H(+) + a trans-2-enoyl-[acyl-carrier protein] + NADPH <=> NADP(+) + a 2,3,4-saturated fatty acyl-[acp] in the intracellular. MNXR20331_i (EC 1.3.1.10), no gene assigned.
- H(+) + NADH(2-) + a trans-2-enoyl-[acyl-carrier protein] <=> a 2,3,4-saturated fatty acyl-[acp] + NAD(+) in the intracellular. MNXR20330_i (EC 1.3.1.9), encoded by MetaCyc_GJCA_2241_MONOMER.
- CO(2) + a 3-oxoacyl-[acp] + holo-[acyl-carrier protein] <=> a 2,3,4-saturated fatty acyl-[acp] + a malonyl-[acp] in the intracellular. MNXR36837_i (EC 2.3.1.41), encoded by MetaCyc_GJCA_1996_MONOMER or MetaCyc_GJCA_2000_MONOMER or MetaCyc_GJCA_2770_MONOMER.
- a 1,2-diacylglycerol-3-phosphate + holo-[acyl-carrier protein] <=> 1-acyl-sn-glycerol 3-phosphate + a 2,3,4-saturated fatty acyl-[acp] in the intracellular. MNXR63931_i (EC 2.3.1.51), encoded by MetaCyc_GJCA_361_MONOMER or MetaCyc_GJCA_2633_MONOMER.
- a 1,2-diacylglycerol-3-phosphate + holo-[acyl-carrier protein] <=> 1-acyl-sn-glycerol 3-phosphate + acyl-[acyl-carrier protein] in the intracellular. acyl-ACP:1-acyl-sn-glycerol-3-phosphate 2-O-acyltransferase (EC 2.3.1.51), encoded by MetaCyc_GJCA_361_MONOMER or MetaCyc_GJCA_2633_MONOMER.
- sn-glycerol 3-phosphate(2-) + acyl-[acyl-carrier protein] <=> 1-acyl-sn-glycerol 3-phosphate + holo-[acyl-carrier protein] in the intracellular. acyl-ACP:sn-glycerol-3-phosphate 1-O-acyltransferase (EC 2.3.1.15), encoded by MetaCyc_GJCA_408_MONOMER or MetaCyc_GJCA_2001_MONOMER.
- a cis-delta15-C34:1-[acp] + a malonyl-[acp] <=> a cis-delta17-3-oxo-C36:1-[acp] + CO(2) + holo-[acyl-carrier protein] in the intracellular. MNXR64084_i (EC 2.3.1.41), encoded by MetaCyc_GJCA_1996_MONOMER or MetaCyc_GJCA_2000_MONOMER or MetaCyc_GJCA_2770_MONOMER.
- H(+) + a cis-delta17-3-oxo-C36:1-[acp] + NADPH <=> a cis-delta17-3-hydroxyC36:1-[acp] + NADP(+) in the intracellular. MNXR64086_i (EC 1.1.1.100), encoded by MetaCyc_GJCA_540_MONOMER or MetaCyc_GJCA_1746_MONOMER or MetaCyc_GJCA_1998_MONOMER or MetaCyc_GJCA_2339_MONOMER or MetaCyc_GJCA_2764_MONOMER or MetaCyc_GJCA_3083_MONOMER.
- H(+) + NADPH + 2,5-didehydro-D-gluconate <=> NADP(+) + 2-dehydro-D-gluconate in the intracellular. 2-dehydro-D-gluconate:NADP+ 2-oxidoreductase (EC 1.1.1.274), encoded by MetaCyc_GJCA_3203_MONOMER.
- H(+) + NADPH + precorrin-6A <=> NADP(+) + precorrin-6B in the intracellular. MNXR32099_i (EC 1.3.1.54), no gene assigned.
- 2 H(+) + riboflavin + NADPH <=> H(+) + reduced riboflavin + NADP(+) in the intracellular. reduced-riboflavin:NADP+ oxidoreductase (EC 1.5.1.30, 1.5.1.41), encoded by MetaCyc_GJCA_1446_MONOMER or MetaCyc_GJCA_1890_MONOMER or MetaCyc_GJCA_3191_MONOMER.
- H(+) + NADPH + selenodiglutathione(2-) <=> H(+) + NADP(+) + glutathione + glutathioselenol(1-) in the intracellular. MNXR62701_i, no gene assigned.
- H(+) + NADPH + glutathioselenol(1-) <=> NADP(+) + glutathione + hydrogen selenide in the intracellular. MNXR62703_i, no gene assigned.
- glutathione + RX <=> HX + a glutathione-toxin conjugate in the intracellular. MNXR20437_i (EC 2.5.1.18), encoded by MetaCyc_GJCA_304_MONOMER or MetaCyc_GJCA_1885_MONOMER or MetaCyc_GJCA_2838_MONOMER.
- H(+) + 2,4-dinitrophenyl-S-glutathione + Cl(-) <=> 1-chloro-2,4-dinitrobenzene + glutathione in the intracellular. MNXR61974_i (EC 2.5.1.18), encoded by MetaCyc_GJCA_304_MONOMER or MetaCyc_GJCA_1885_MONOMER or MetaCyc_GJCA_2838_MONOMER.
- H2O + S-(2-hydroxyacyl)glutathione <=> glutathione + 2-hydroxy carboxylate in the intracellular. S-(2-Hydroxyacyl)glutathione hydrolase (EC 3.1.2.6), encoded by MetaCyc_GJCA_874_MONOMER or MetaCyc_GJCA_2235_MONOMER.
- hypoglycin A + glutathione <=> hypoglycin B + L-cysteinylglycine in the intracellular. MNXR23659_i (EC 2.3.2.2), encoded by MetaCyc_GJCA_587_MONOMER or MetaCyc_GJCA_2370_MONOMER or MetaCyc_GJCA_2389_MONOMER or MetaCyc_GJCA_2575_MONOMER.
- elemental sulfur + glutathione <=> S-sulfanylglutathionate(1-) in the intracellular. MNXR24790_i, no gene assigned.
- 6 H(+) + 4 Fe(2+) + glutathione + HSO(3)(-) <=> H(+) + 4 Fe(3+) + 3 H2O + S-sulfanylglutathionate(1-) in the intracellular. MNXR24786_i, no gene assigned.
- glutathione + intracellular S0 <=> S-sulfanylglutathionate(1-) in the intracellular. MNXR23095_i, no gene assigned.
- 2 H(+) + 2 S-sulfanylglutathionate(1-) <=> bisorganyltrisulfane + hydrogen sulfide in the intracellular. MNXR37333_i, no gene assigned.
- 2 5'-deoxyadenosine + 2 L-methionine zwitterion + a [lipoyl-carrier protein] N6-lipoyl-L-lysine <=> 2 S-adenosyl-L-methionine + a [lipoyl-carrier protein] N6-octanoyl-L-lysine + 2 hydrogen sulfide in the intracellular. MNXR63990_i (EC 2.8.1.8), encoded by MetaCyc_GJCA_2894_MONOMER.
- ATP + octanoate + lipoylprotein <=> diphosphate(3-) + AMP + a [lipoyl-carrier protein] N6-octanoyl-L-lysine in the intracellular. MNXR63877_i, no gene assigned.
- an octanoyl-[acp] + lipoylprotein <=> a [lipoyl-carrier protein] N6-octanoyl-L-lysine + holo-[acyl-carrier protein] in the intracellular. MNXR63989_i (EC 2.3.1.181), encoded by MetaCyc_GJCA_2893_MONOMER.
- a 3-oxo-cis-Δ7-tetradecenoyl-[acp] + CO(2) + holo-[acyl-carrier protein] <=> a cis-Δ5-dodecenoyl-[acp] + a malonyl-[acp] in the intracellular. MNXR37315_i (EC 2.3.1.41), encoded by MetaCyc_GJCA_1996_MONOMER or MetaCyc_GJCA_2000_MONOMER or MetaCyc_GJCA_2770_MONOMER.
- H(+) + a trans-Δ3-cis-Δ5-dodecenoyl-[acp] + NADPH <=> a cis-Δ5-dodecenoyl-[acp] + NADP(+) in the intracellular. MNXR24132_i (EC 1.3.1.10), no gene assigned.
- H(+) + NADPH + an oxidized electron acceptor <=> AH2 + NADP(+) in the intracellular. NADPH:acceptor oxidoreductase (EC 1.6.99.1, 1.6.99.6), encoded by MetaCyc_GJCA_1382_MONOMER or MetaCyc_GJCA_2445_MONOMER.
- H(+) + NADH(2-) + an oxidized electron acceptor <=> AH2 + NAD(+) in the intracellular. NADH:acceptor oxidoreductase (EC 1.6.99.3, 1.6.99.5), encoded by MetaCyc_GJCA_346_MONOMER or MetaCyc_GJCA_1750_MONOMER or MetaCyc_GJCA_1751_MONOMER or MetaCyc_GJCA_1752_MONOMER or MetaCyc_GJCA_1753_MONOMER or MetaCyc_GJCA_1754_MONOMER or MetaCyc_GJCA_1757_MONOMER or MetaCyc_GJCA_1758_MONOMER or MetaCyc_GJCA_3322_MONOMER or MetaCyc_GJCA_1762_MONOMER or MetaCyc_GJCA_1959_MONOMER or MetaCyc_GJCA_2424_MONOMER.
- H2O + 3-demethylubiquinol-8 + an oxidized electron acceptor <=> 5-methoxy-2-methyl-3-octaprenylhydroquinone + AH2 + dioxygen in the intracellular. MNXR62055_i (EC 1.14.-.-), encoded by MetaCyc_GJCA_351_MONOMER.
- H(+) + 5-methoxy-2-methyl-3-octaprenylhydroquinone + S-adenosyl-L-homocysteine <=> S-adenosyl-L-methionine + 6-methoxy-2-octaprenylhydroquinone in the intracellular. MNXR36762_i (EC 2.1.1.201), encoded by MetaCyc_GJCA_2750_MONOMER.
- 2 H(+) + S-adenosyl-L-methionine + cobalt-precorrin-7 <=> CO(2) + S-adenosyl-L-homocysteine + cobalt-precorrin-8x in the intracellular. MNXR9219_i (EC 2.1.1.196), no gene assigned.
- cobalt-precorrin-8x <=> cobyrinate in the intracellular. MNXR37818_i, no gene assigned.
- 2 H(+) + S-adenosyl-L-homocysteine + cobalt-precorrin-6A <=> S-adenosyl-L-methionine + cobalt-precorrin-5B in the intracellular. MNXR9218_i (EC 2.1.1.195), no gene assigned.
- H2O + cobalt-precorrin-5A <=> H(+) + cobalt-precorrin-5B + acetaldehyde in the intracellular. MNXR9226_i (EC 3.7.1.12), no gene assigned.
- 2 H2O + acetaldehyde <=> hydrogen peroxide + ethanol in the intracellular. MNXR1047_i (EC 1.11.1.6), encoded by MetaCyc_GJCA_1157_MONOMER.
- ethanol + phosphate <=> ethyl phosphate(2-) + H2O in the intracellular. MNXR23435_i (EC 3.1.3.1), encoded by MetaCyc_GJCA_1054_MONOMER.
- ethanol + L-glutamine residue <=> an ubiquinol + acetaldehyde in the intracellular. MNXR62271_i (EC 1.1.5.5), encoded by MetaCyc_GJCA_86_MONOMER or MetaCyc_GJCA_2461_MONOMER.
- 8 H(+) + 2 H2O + 2 L-glutamine residue <=> 8 H(+) + 2 an ubiquinol + dioxygen in the intracellular. MNXR63907_i (EC 1.10.3.10), encoded by MetaCyc_GJCA_2601_MONOMER or MetaCyc_GJCA_2602_MONOMER.
- 2 Fe(2+) + 2 dioxygen <=> 2 Fe(3+) + 2 superoxide in the intracellular. MNXR22215_i, no gene assigned.
- H(+) + 2 H(+) + 2 Fe(2+) + sulfate <=> 2 Fe(3+) + H2O + HSO(3)(-) in the intracellular. MNXR20355_i, encoded by MetaCyc_GJCA_985_MONOMER.
- H(+) + Fe(2+) + hydrogen peroxide <=> Fe(3+) + H2O + hydroxyl in the intracellular. MNXR62621_i, no gene assigned.
- H(+) + 8-oxo-dGTP <=> dGTP(3-) + hydroxyl in the intracellular. MNXR62372_i, no gene assigned.
- H(+) + 8-oxo-GTP <=> GTP + hydroxyl in the intracellular. MNXR62371_i, no gene assigned.
- H2O + dGTP(3-) + an oxidized flavodoxin <=> a reduced flavodoxin + GTP in the intracellular. MNXR24366_i, no gene assigned.
- 7-oxoheptanoyl-[acyl-carrier-protein]: + an oxidized flavodoxin + H2O <=> a pimelyl-[acp] + a reduced flavodoxin + H(+) in the intracellular. RXN-13837, no gene assigned.
- acyl-[acyl-carrier protein] + 2 a reduced flavodoxin + 3 dioxygen <=> a pimelyl-[acp] + an n-alkanal + 2 an oxidized flavodoxin + 3 H2O + H(+) in the intracellular. RXN-13834, no gene assigned.
- a 7,8-dihydroxy-long-chain acyl-[acp]: + dioxygen + a reduced flavodoxin <=> 7-oxoheptanoyl-[acyl-carrier-protein]: + an n-alkanal + 2 H2O + an oxidized flavodoxin in the intracellular. RXN-13991, no gene assigned.
- a 7-hydroxy-long-chain acyl-[acp]: + a reduced flavodoxin + dioxygen <=> a 7,8-dihydroxy-long-chain acyl-[acp]: + an oxidized flavodoxin + H2O in the intracellular. RXN-13836, no gene assigned.
- acyl-[acyl-carrier protein] + a reduced flavodoxin + dioxygen <=> a 7-hydroxy-long-chain acyl-[acp]: + an oxidized flavodoxin + H2O in the intracellular. RXN-13835, no gene assigned.
- H2O + dATP + an oxidized flavodoxin <=> ATP + a reduced flavodoxin in the intracellular. MNXR24365_i, no gene assigned.
- H2O + dCTP(3-) + an oxidized flavodoxin <=> a reduced flavodoxin + CTP(3-) in the intracellular. MNXR24363_i, no gene assigned.
- H2O + an oxidized flavodoxin + dUTP(3-) <=> UTP (3-) + a reduced flavodoxin in the intracellular. MNXR24364_i, no gene assigned.
- H(+) + an oxidized flavodoxin + NADPH <=> a reduced flavodoxin + NADP(+) in the intracellular. MNXR20356_i (EC 1.18.1.2), encoded by MetaCyc_GJCA_889_MONOMER.
- H(+) + a trans-Δ3-cis-Δ9-hexadecenoyl-[acp] + NADPH <=> NADP(+) + a palmitoleoyl-[acp] in the intracellular. MNXR20971_i (EC 1.3.1.10), no gene assigned.
- (KDO)2-(palmitoleoyl)-lipid IVA + holo-[acyl-carrier protein] <=> a palmitoleoyl-[acp] + (KDO)2-lipid IVA in the intracellular. MNXR37224_i (EC 2.3.1.-), no gene assigned.
- H2O + a palmitoleoyl-[acp] <=> H(+) + holo-[acyl-carrier protein] + palmitoleate in the intracellular. MNXR37888_i (EC 3.1.2.14), no gene assigned.
- a cis-delta17-C36:1-[acp] + a malonyl-[acp] <=> a cis-delta19-3-oxo-C38:1-[acp] + CO(2) + holo-[acyl-carrier protein] in the intracellular. MNXR64009_i (EC 2.3.1.41), encoded by MetaCyc_GJCA_1996_MONOMER or MetaCyc_GJCA_2000_MONOMER or MetaCyc_GJCA_2770_MONOMER.
- H(+) + a cis-delta19-3-oxo-C38:1-[acp] + NADPH <=> a cis-delta19-3-hydroxyC38:1-[acp] + NADP(+) in the intracellular. MNXR64012_i (EC 1.1.1.100), no gene assigned.
- H(+) + 3alpha,12alpha-dihydroxy-7-oxo-5beta-cholanate + NADPH <=> 7-epicholate + NADP(+) in the intracellular. MNXR9994_i (EC 1.1.1.201), no gene assigned.
- H(+) + 3alpha,7alpha-dihydroxy-12-oxo-5beta-cholanate + NADPH <=> 3alpha,7alpha,12beta-trihydroxy-5beta-cholanate + NADP(+) in the intracellular. 12beta-hydroxysteroid:NADP+ 12-oxidoreductase (EC 1.1.1.238), no gene assigned.
- H(+) + 3alpha,7alpha-dihydroxy-12-oxo-5beta-cholanate + NADPH <=> cholate + NADP(+) in the intracellular. 3alpha,7alpha,12alpha-trihydroxy-5beta-cholanate:NADP+ 12-oxidoreductase (EC 1.1.1.176), no gene assigned.
- H(+) + NADH(2-) + 3-dehydrocholate <=> cholate + NAD(+) in the intracellular. MNXR21502_i (EC 1.1.1.-), no gene assigned.
- H(+) + NADH(2-) + 3alpha,12alpha-dihydroxy-7-oxo-5beta-cholanate <=> cholate + NAD(+) in the intracellular. 3alpha,7alpha,12alpha-Trihydroxy-5beta-cholanate:NAD+ 7-oxidoreductase (EC 1.1.1.159), encoded by MetaCyc_GJCA_1998_MONOMER.
- q-10-formyldihydrofolate: C20H19N7O7 + NADH(2-) + H(+) <=> 10-formyltetrahydrofolate(2-) + NAD(+) in the intracellular. RXN-13909, encoded by MetaCyc_GJCA_639_MONOMER.
- (6S)-5,6,7,8-tetrahydrofolate + N-formylmethionyl-tRNA(fMet) <=> 10-formyltetrahydrofolate(2-) + L-methionyl-tRNA(fMet) in the intracellular. MNXR62026_i (EC 2.1.2.9), encoded by MetaCyc_GJCA_116_MONOMER or MetaCyc_GJCA_845_MONOMER.
- H(+) + NADH(2-) + a trans tetradec-2-enoyl-[acp] <=> a myristoyl-[acp] + NAD(+) in the intracellular. MNXR23953_i (EC 1.3.1.9), no gene assigned.
- H(+) + a myristoyl-[acp] + malonyl-CoA <=> CoA + CO(2) + a 3-oxo-palmitoyl-[acp] in the intracellular. MNXR63797_i (EC 2.3.1.41), encoded by MetaCyc_GJCA_1996_MONOMER or MetaCyc_GJCA_2000_MONOMER or MetaCyc_GJCA_2770_MONOMER.
- CO(2) + a 3-oxo-palmitoyl-[acp] + holo-[acyl-carrier protein] <=> a myristoyl-[acp] + a malonyl-[acp] in the intracellular. MNXR37885_i (EC 2.3.1.41), no gene assigned.
- (KDO)2-(palmitoleoyl-myristoyl)-lipid A + holo-[acyl-carrier protein] <=> a myristoyl-[acp] + (KDO)2-(palmitoleoyl)-lipid IVA in the intracellular. MNXR37202_i (EC 2.3.1.-), encoded by MetaCyc_GJCA_2847_MONOMER.
- holo-[acyl-carrier protein] + Kdo2-lipid A(6-) <=> (KDO)2-(lauroyl)-lipid IVA + a myristoyl-[acp] in the intracellular. MNXR37201_i (EC 2.3.1.-), encoded by MetaCyc_GJCA_2847_MONOMER.
- a cis-delta11-3-oxo-C30:1-[acp] + CO(2) + holo-[acyl-carrier protein] <=> a cis-delta9-C28:1-[acp] + a malonyl-[acp] in the intracellular. MNXR64020_i (EC 2.3.1.41), encoded by MetaCyc_GJCA_1996_MONOMER or MetaCyc_GJCA_2000_MONOMER or MetaCyc_GJCA_2770_MONOMER.
- a cis-delta5-C24:1-[acp] + a malonyl-[acp] <=> a cis-delta7-3-oxo-C26:1-[acp] + CO(2) + holo-[acyl-carrier protein] in the intracellular. MNXR64045_i (EC 2.3.1.41), encoded by MetaCyc_GJCA_1996_MONOMER or MetaCyc_GJCA_2000_MONOMER or MetaCyc_GJCA_2770_MONOMER.
- H(+) + a cis-delta7-3-oxo-C26:1-[acp] + NADPH <=> a cis-delta7-3-hydroxyC26:1-[acp] + NADP(+) in the intracellular. MNXR64052_i (EC 1.1.1.100), no gene assigned.
- nicotine N(1')-oxide + H2O + NADP(+) <=> (S)-nicotine + dioxygen + NADPH in the intracellular. MNXR12304_i (EC 1.14.13.8), encoded by MetaCyc_GJCA_2366_MONOMER.
- H(+) + 2-iminoacetate + hydrogen peroxide <=> glycine + dioxygen in the intracellular. MNXR22261_i (EC 1.4.3.19), no gene assigned.
- glycine + a [glycine-cleavage complex H protein] N6-lipoyl-L-lysine <=> a [glycine-cleavage complex H protein] N6-aminomethyldihydrolipoyl-L-lysine + CO(2) in the intracellular. MNXR20389_i (EC 1.4.4.2), no gene assigned.
- 2 H(+) + 2-Methyl-4-amino-5-hydroxymethylpyrimidine diphosphate + 2-(2-carboxy-4-methylthiazol-5-yl)ethyl phosphate <=> diphosphate(3-) + CO(2) + thiamine(1+) monophosphate(2-) in the intracellular. MNXR62640_i (EC 2.5.1.3), encoded by MetaCyc_GJCA_257_MONOMER.
- a cis-delta11-C30:1-[acp] + a malonyl-[acp] <=> a cis-delta13-3-oxo-C32:1-[acp] + CO(2) + holo-[acyl-carrier protein] in the intracellular. MNXR64034_i (EC 2.3.1.41), encoded by MetaCyc_GJCA_1996_MONOMER or MetaCyc_GJCA_2000_MONOMER or MetaCyc_GJCA_2770_MONOMER.
- H(+) + a cis-delta13-3-oxo-C32:1-[acp] + NADPH <=> a cis-delta13-3-hydroxyC32:1-[acp] + NADP(+) in the intracellular. MNXR64039_i (EC 1.1.1.100), no gene assigned.
- H(+) + a cis-vaccen-2-enoyl-[acp] + NADPH <=> a cis-vaccenoyl-[acp] + NADP(+) in the intracellular. MNXR23894_i, no gene assigned.
- H(+) + cis-vaccenate + holo-[acyl-carrier protein] <=> a cis-vaccenoyl-[acp] + H2O in the intracellular. MNXR37890_i (EC 3.1.2.14), no gene assigned.
- H2O + N,N-dimethylaniline N-oxide + NADP(+) <=> H(+) + dioxygen + N,N-dimethylaniline + NADPH in the intracellular. N,N-dimethylaniline,NADPH:oxygen oxidoreductase(N-oxide-forming) (EC 1.14.13.8), encoded by MetaCyc_GJCA_2366_MONOMER.
- 2 plastoquinol-9 + dioxygen <=> 2 plastoquinone-9 + 2 H2O + 4 hnu in the intracellular. MNXR26753_i (EC 1.10.3.9), no gene assigned.
- 2 H(+) + plastoquinol-9 + 2 an oxidized plastocyanin <=> 4 H(+) + plastoquinone-9 + 2 a reduced plastocyanin in the intracellular. Plastoquinol:oxidized-plastocyanin oxidoreductase (EC 1.10.9.1, 1.10.99.1), no gene assigned.
- reduced ferredoxin + an oxidized plastocyanin <=> oxidized ferredoxin + hnu + a reduced plastocyanin in the intracellular. plastocyanin:ferredoxin oxidoreductase (light-dependent) (EC 1.97.1.12), no gene assigned.
- H(+) + CO(2) + reduced ferredoxin <=> oxidized ferredoxin + H2O + carbon monoxide in the intracellular. MNXR57132_i (EC 1.2.7.4), no gene assigned.
- CoA + a [methyl-Co(III) corrinoid Fe-S protein] + carbon monoxide <=> acetyl-CoA(4-) + a [Co(I) corrinoid Fe-S protein] in the intracellular. MNXR61853_i (EC 2.3.1.169), no gene assigned.
- 5-methyltetrahydrofolate(2-) + a [Co(I) corrinoid Fe-S protein] <=> (6S)-5,6,7,8-tetrahydrofolate + a [methyl-Co(III) corrinoid Fe-S protein] in the intracellular. MNXR20546_i (EC 2.1.1.258), no gene assigned.
- (6R)-5,10-methylenetetrahydrofolate + H2O <=> formaldehyde + (6S)-5,6,7,8-tetrahydrofolate in the intracellular. R09093, no gene assigned.
- 2 H2O + formaldehyde <=> methanol + hydrogen peroxide in the intracellular. methanol:hydrogen-peroxide oxidoreductase (EC 1.11.1.21, 1.11.1.6, 1.11.1.7), encoded by HEAR1200.